One subsystem of AGORA2 Aeromonas hydrophila 187, a genome-scale metabolic model of Aeromonas hydrophila 187, version 2.01: 3 reactions and 8 genes.

- Geranyl diphosphate + H2O <-> (3R)-Linalool + Diphosphate in the cytosol. geranyl-diphosphate diphosphate-lyase [(3R)-linalool-forming], encoded by F880_RS0111645 or WP_005305534.1.
- H2O + NAD+ + trans-Citral <-> Geranic acid + 2 H+ + NADH in the cytosol. geranial:NAD+ oxidoreductase, encoded by F880_RS0113210 or WP_017764176.1 or WP_017782697.1 or F880_RS0115940.
- 3-Hydroxy-5-methylhex-4-enoyl-CoA + NAD+ <-> 5-Methyl-3-oxo-4-hexenoyl-CoA + H+ + NADH in the cytosol. 3-hydroxy-5-methylhex-4-enoyl-CoA:NAD+ oxidoreductase, encoded by F880_RS0113975 or F880_RS0117610.

Subsystem: Geraniol degradation